SRR9274784.asm1 (Gibbons-Lab/2021_microbiome_course_data): Arginine and proline metabolism
Organism: an organism or community that the file does not name
33 reactions and 21 genes.
The model file names no subsystems; reactions are grouped by the subsystem or pathway that their identifiers have in BiGG, VMH, KEGG or MetaCyc, so a group may be only a fragment of its pathway.

1. Aminobutyraldehyde dehydrogenase, EC 1.2.1.-, 1.2.1.19, 1.2.1.3
   4-Aminobutanal + H2O + NAD+ => 4-Aminobutanoate + 2 H+ + NADH  (cytosol)
   Genes: k141_853_145

2. 4-aminobutyrate transaminase, EC 2.6.1.19
   4-Aminobutanoate + 2-Oxoglutarate => L-Glutamate + Succinic semialdehyde  (cytosol)
   Genes: k141_492_42 or k141_853_86

3. N-acetylglutamate synthase, EC 2.3.1.1
   Acetyl-CoA + L-Glutamate => N-Acetyl-L-glutamate + CoA + H+  (cytosol)
   Genes: k141_853_88

4. Acetylglutamate kinase, EC 2.7.2.8
   N-Acetyl-L-glutamate + ATP => N-Acetyl-L-glutamyl 5-phosphate + ADP  (cytosol)
   Genes: k141_853_87

5. N-acetyl-g-glutamyl-phosphate reductase, EC 1.2.1.38
   N-Acetyl-L-glutamate 5-semialdehyde + NADP+ + Phosphate <=> N-Acetyl-L-glutamyl 5-phosphate + H+ + NADPH  (cytosol)
   Genes: k141_853_89

6. Acetylornithine transaminase, EC 2.6.1.11
   N2-Acetyl-L-ornithine + 2-Oxoglutarate <=> N-Acetyl-L-glutamate 5-semialdehyde + L-Glutamate  (cytosol)
   Genes: k141_853_86

7. Glutamate 5-kinase, EC 2.7.2.11
   ATP + L-Glutamate => ADP + L-Glutamate 5-phosphate  (cytosol)
   Genes: k141_174_6 or k141_853_57

8. Glutamate-5-semialdehyde dehydrogenase, EC 1.2.1.41
   L-Glutamate 5-phosphate + H+ + NADPH => L-Glutamate 5-semialdehyde + NADP+ + Phosphate  (cytosol)
   Genes: k141_853_57

9. L-glutamate 5-semialdehyde dehydratase (spontaneous)
   L-Glutamate 5-semialdehyde => 1-Pyrroline-5-carboxylate + H2O + H+  (cytosol)
   Genes: none (spontaneous)

10. Pyrroline-5-carboxylate reductase, EC 1.5.1.2
   1-Pyrroline-5-carboxylate + 2 H+ + NADPH => NADP+ + L-Proline  (cytosol)
   Genes: k141_462_38

11. Pyrroline-5-carboxylate reductase(nadh), EC 1.5.1.2, 1.5.99.8
   1-Pyrroline-5-carboxylate + 2 H+ + NADH => NAD+ + L-Proline  (cytosol)
   Genes: k141_462_38

12. Ornithine transaminase, EC 2.6.1.13
   2-Oxoglutarate + Ornithine <=> L-Glutamate 5-semialdehyde + L-Glutamate  (cytosol)
   Genes: k141_853_86

13. Glutamate 5 semialdehyde dehydrogenase, EC 1.2.1.41
   L-Glutamate 5-phosphate + H+ + NADH => L-Glutamate 5-semialdehyde + NAD+ + Phosphate  (cytosol)
   Genes: k141_853_57

14. Succinate-semialdehyde dehydrogenase (NAD), EC 1.2.1.16, 1.2.1.24
   H2O + NAD+ + Succinic semialdehyde => 2 H+ + NADH + Succinate  (cytosol)
   Genes: k141_457_51 or k141_853_145

15. Succinate-semialdehyde dehydrogenase (NADP), EC 1.2.1.16, 1.2.1.79
   H2O + NADP+ + Succinic semialdehyde => 2 H+ + NADPH + Succinate  (cytosol)
   Genes: k141_457_51 or k141_853_145

16. Acetylornithine deacetylase, EC 3.5.1.14, 3.5.1.16
   N2-Acetyl-L-ornithine + H2O => Acetate + Ornithine  (cytosol)
   Genes: k141_853_88

17. Ornithine carbamoyltransferase, EC 2.1.3.3
   Carbamoyl phosphate + Ornithine <=> L-Citrulline + H+ + Phosphate  (cytosol)
   Genes: k141_853_85

18. Argininosuccinate synthase, EC 6.3.4.5
   L-Aspartate + ATP + L-Citrulline => AMP + N(omega)-(L-Arginino)succinate + H+ + Diphosphate  (cytosol)
   Genes: k141_853_82 or k141_853_83

19. Argininosuccinate lyase, EC 4.3.2.1
   N(omega)-(L-Arginino)succinate <=> L-Arginine + Fumarate  (cytosol)
   Genes: k141_458_48 or k141_853_82 or k141_853_83

20. Arginine racemase
   L-Arginine <=> D-Arginine  (cytosol)
   Genes: k141_885_3

21. L Arginine pyruvate transaminase, EC 2.6.1.84
   L-Arginine + Pyruvate <=> 2-Oxoarginine + L-Alanine  (cytosol)
   Genes: k141_492_28

22. Adenosylmethionine decarboxylase, EC 4.1.1.50
   S-Adenosyl-L-methionine + H+ => S-Adenosylmethioninamine + CO2  (cytosol)

23. Spermidine synthase, EC 2.5.1.16
   S-Adenosylmethioninamine + Putrescine => 5-Methylthioadenosine + H+ + Spermidine  (cytosol)

24. Methylthioadenosine nucleosidase, EC 3.2.2.16, 3.2.2.9
   5-Methylthioadenosine + H2O => 5-Methylthio-D-ribose + Adenine  (cytosol)
   Genes: k141_303_133

25. 5-methylthioribose kinase, EC 2.7.1.100
   5-Methylthio-D-ribose + ATP => 5-Methylthio-5-deoxy-D-ribose 1-phosphate + ADP + H+  (cytosol)

26. 5-methylthioribose-1-phosphate isomerase, EC 5.3.1.23
   5-Methylthio-5-deoxy-D-ribose 1-phosphate <=> 5-Methylthio-5-deoxy-D-ribulose 1-phosphate  (cytosol)

27. 5-Methylthio-5-deoxy-D-ribulose 1-phosphate dehydratase, EC 4.2.1.109
   5-Methylthio-5-deoxy-D-ribulose 1-phosphate => 2,3-diketo-5-methylthio-1-phosphopentane + H2O  (cytosol)

28. Carbamoyl-phosphate synthase (glutamine-hydrolysing), EC 6.3.5.5
   2 ATP + L-Glutamine + H2O + Bicarbonate => 2 ADP + Carbamoyl phosphate + L-Glutamate + 2 H+ + Phosphate  (cytosol)
   Genes: k141_122_22 or k141_164_58 or k141_164_59 or (k141_164_58 and k141_164_59)

29. L erythro 4 Hydroxyglutamate2 oxoglutarate aminotransferase, EC 2.6.1.23
   2-Oxoglutarate + L erythro 4 Hydroxyglutamate => 4 Hydroxy 2 oxoglutarate + L-Glutamate  (cytosol)
   Genes: k141_174_5 or k141_492_28

30. L hydroxyproline reductase  NAD, EC 1.5.1.12, 1.5.1.2
   L 1 Pyrroline 3 hydroxy 5 carboxylate + 2 H+ + NADH => Trans 4 Hydroxy L proline + NAD+  (cytosol)
   Genes: k141_462_38

31. L hydroxyproline reductase  NADP, EC 1.5.1.12, 1.5.1.2
   L 1 Pyrroline 3 hydroxy 5 carboxylate + 2 H+ + NADPH <=> Trans 4 Hydroxy L proline + NADP+  (cytosol)
   Genes: k141_462_38

32. Trans-4-Hydroxy-L-proline:NAD+ 5-oxidoreductase Arginine and proline metabolism EC:1.5.1.2, EC 1.5.1.12
   Trans 4 Hydroxy L proline + NAD+ <=> L 1 Pyrroline 3 hydroxy 5 carboxylate + 2 H+ + NADH  (cytosol)
   Genes: k141_462_38

33. L-1-pyrroline-3-hydroxy-5-carboxylate dehydrogenase, EC 1.2.1.88, 1.5.1.12
   L 1 Pyrroline 3 hydroxy 5 carboxylate + 2 H2O + NAD+ => L erythro 4 Hydroxyglutamate + H+ + NADH  (cytosol)

Genes: k141_492_42, k141_853_86, k141_853_145, k141_853_87, k141_853_88, k141_853_89, k141_885_3, k141_458_48, k141_853_82, k141_853_83, k141_492_28, k141_122_22, k141_164_58, k141_164_59, k141_174_5, k141_853_57, k141_174_6, k141_462_38, k141_303_133, k141_853_85, k141_457_51